. (ModelSEED/MicrobiomeNotebooks): Valine, leucine and isoleucine degradation
Organism: Alistipes indistinctus YIT 12060
6 reactions and 6 genes.
The model file names no subsystems; reactions are grouped by the subsystem or pathway that their identifiers have in BiGG, VMH, KEGG or MetaCyc, so a group may be only a fragment of its pathway.

1. Propanoyl-CoA:carbon-dioxide ligase (ADP-forming), EC 6.4.1.3
   ATP + Propionyl-CoA + H2CO3 -> ADP + Phosphate + H+ + D-methylmalonyl-CoA  (cytosol)
   Genes: KIHMBJ_02815 or KIHMBJ_11600

2. Methylmalonyl-CoA epimerase, EC 5.1.99.1
   L-methylmalonyl-CoA <-> D-methylmalonyl-CoA  (cytosol)
   Genes: KIHMBJ_10780

3. L-Isoleucine:2-oxoglutarate aminotransferase, EC 2.6.1.42
   2-Oxoglutarate + L-Isoleucine <-> L-Glutamate + 3MOP  (cytosol)
   Genes: KIHMBJ_08170

4. L-Valine:2-oxoglutarate aminotransferase, EC 2.6.1.42, 2.6.1.6
   2-Oxoglutarate + L-Valine <-> L-Glutamate + 3-Methyl-2-oxobutanoate  (cytosol)
   Genes: KIHMBJ_08170

5. L-Leucine:2-oxoglutarate aminotransferase, EC 2.6.1.42, 2.6.1.6, 2.6.1.67
   2-Oxoglutarate + L-Leucine <-> L-Glutamate + 4MOP  (cytosol)
   Genes: KIHMBJ_08170

6. (R)-Methylmalonyl-CoA CoA-carbonylmutase, EC 5.4.99.2
   Succinyl-CoA -> L-methylmalonyl-CoA  (cytosol)
   Genes: KIHMBJ_07145 and KIHMBJ_07145 and KIHMBJ_07140

Genes: KIHMBJ_02815, KIHMBJ_11600, KIHMBJ_08170, KIHMBJ_10780, KIHMBJ_07145, KIHMBJ_07140